One subsystem of Path2Models BMID000000141292, a genome-scale metabolic model of Corynebacterium diphtheriae (strain PW8): 25 reactions and 43 genes.
The model assigns no subsystems; reactions are grouped by the KEGG pathway of their KEGG reaction, so a group may be only a fragment of its pathway. Arrows are two-way because the pipeline did not curate directions.

reaction | equation | compartment | EC | gene rule | PMID
D-fructose-1,6-bisphosphate D-glyceraldehyde-3-phosphate-lyase (glycerone-phosphate-forming) | D-fructofuranose 1,6-bisphosphate(4-) <=> D-glyceraldehyde 3-phosphate + glycerone phosphate | intracellular | 4.1.2.13 | CDPW8_2050 or MetaCyc_GHZP_2096_MONOMER | -
ATP:glycerone phosphotransferase | H(+) + ADP + glycerone phosphate <=> ATP + glycerone | intracellular | 2.7.1.29 | CDPW8_2314 or CDPW8_2315 | -
ATP:D-fructose-6-phosphate 1-phosphotransferase | H(+) + D-fructofuranose 1,6-bisphosphate(4-) + ADP <=> ATP + beta-D-fructofuranose 6-phosphate(2-) | intracellular | 2.7.1.11 | CDPW8_1064 or CDPW8_0905 or MetaCyc_GHZP_1079_MONOMER or MetaCyc_GHZP_1453_MONOMER | -
D-Fructose-1,6-bisphosphate 1-phosphohydrolase | H2O + D-fructofuranose 1,6-bisphosphate(4-) <=> beta-D-fructofuranose 6-phosphate(2-) + phosphate | intracellular | 3.1.3.11 | CDPW8_0905 or CDPW8_1064 or MetaCyc_GHZP_919_MONOMER | -
(S)-malate:NAD+ oxidoreductase | H(+) + NADH(2-) + oxaloacetate <=> NAD(+) + (S)-malate | intracellular | 1.1.1.299, 1.1.1.37, 1.1.1.38 | CDPW8_1780 | -
(S)-Malate:CoA ligase (ADP-forming) | CoA + ATP + (S)-malate <=> (S)-malyl-CoA + ADP + phosphate | intracellular | 6.2.1.9 | - | -
(3S)-3-carboxy-3-hydroxypropanoyl-CoA glyoxylate-lyase (acetyl-CoA-forming) | acetyl-CoA(4-) + glyoxylate <=> (S)-malyl-CoA | intracellular | 4.1.3.24 | MetaCyc_GHZP_829_MONOMER | -
3-Phospho-D-glycerate:NAD+ 2-oxidoreductase | H(+) + NADH(2-) + 3-phospho-hydroxypyruvate <=> 3-phospho-D-glycerate + NAD(+) | intracellular | 1.1.1.95 | CDPW8_1080 or MetaCyc_GHZP_1095_MONOMER | -
2-Phospho-D-glycerate 2,3-phosphomutase | 3-phospho-D-glycerate <=> 2-phospho-D-glycerate | intracellular | 5.4.2.1, 5.4.2.4 | CDPW8_0389 or CDPW8_1670 or CDPW8_1766 or CDPW8_2210 or MetaCyc_GHZP_395_MONOMER or MetaCyc_GHZP_416_MONOMER or MetaCyc_GHZP_1699_MONOMER or MetaCyc_GHZP_1798_MONOMER or MetaCyc_GHZP_2260_MONOMER | -
2-phospho-D-glycerate hydro-lyase (phosphoenolpyruvate-forming) | H2O + phosphoenolpyruvate <=> 2-phospho-D-glycerate | intracellular | 4.2.1.11 | CDPW8_0884 or MetaCyc_GHZP_897_MONOMER | -
ATP:(R)-glycerate 2-phosphotransferase | H(+) + 2-phospho-D-glycerate + ADP <=> D-glycerate + ATP | intracellular | 2.7.1.165, 2.7.1.31 | MetaCyc_GHZP_1566_MONOMER | -
methanol:NAD+ oxidoreductase | H(+) + NADH(2-) + formaldehyde <=> methanol + NAD(+) | intracellular | 1.1.1.244 | CDPW8_0295 | -
Methanol:oxygen oxidereductase | hydrogen peroxide + formaldehyde <=> methanol + dioxygen | intracellular | 1.1.3.13 | CDPW8_0295 | -
methanol:ferricytochrome-c oxidoreductase | 2 H(+) + 2 ferrocytochrome c + formaldehyde <=> methanol + 2 ferricytochrome c | intracellular | 1.1.2.7 | CDPW8_0295 | -
3-Phosphoserine:2-oxoglutarate aminotransferase | 2-oxoglutarate + O-phospho-L-serine <=> 3-phospho-hydroxypyruvate + L-glutamate | intracellular | 2.6.1.52 | CDPW8_0779 or MetaCyc_GHZP_790_MONOMER | -
O-phospho-L-serine phosphohydrolase | H2O + O-phospho-L-serine <=> L-serine + phosphate | intracellular | 3.1.3.2, 3.1.3.26, 3.1.3.3, 3.1.3.8 | CDPW8_1835 or MetaCyc_GHZP_1872_MONOMER | -
5,10-Methylenetetrahydrofolate:glycine hydroxymethyltransferase | (6R)-5,10-methylenetetrahydrofolate + H2O + glycine <=> L-serine + (6S)-5,6,7,8-tetrahydrofolate | intracellular | 2.1.2.1 | CDPW8_0898 or MetaCyc_GHZP_912_MONOMER | -
5,10-methylenetetrahydromethanopterin:glycine hydroxymethyltransferase | H2O + glycine + 5,10-methylenetetrahydromethanopterin(3-) <=> L-serine + 5,6,7,8-tetrahydromethanopterin(3-) | intracellular | 2.1.2.-, 2.1.2.1 | CDPW8_0898 | -
L-Serine:glyoxylate aminotransferase | L-serine + glyoxylate <=> glycine + 3-hydroxypyruvate | intracellular | 2.6.1.45 | CDPW8_0898 | -
acetyl-CoA:phosphate acetyltransferase | CoA + acetyl phosphate(2-) <=> acetyl-CoA(4-) + phosphate | intracellular | 2.3.1.8 | CDPW8_2024 or MetaCyc_GHZP_2070_MONOMER | -
pyruvate:ferredoxin 2-oxidoreductase (CoA-acetylating) | H(+) + CO(2) + reduced ferredoxin + acetyl-CoA(4-) <=> CoA + oxidized ferredoxin + pyruvate | intracellular | 1.2.7.-, 1.2.7.1 | CDPW8_0369 or CDPW8_0382 or CDPW8_0645 or CDPW8_1679 | -
ATP:pyruvate,water phosphotransferase | H2O + pyruvate + ATP <=> 2 H(+) + AMP + phosphoenolpyruvate + phosphate | intracellular | 2.7.9.2 | CDPW8_1542 | -
phosphate:oxaloacetate carboxy-lyase (adding phosphate;phosphoenolpyruvate-forming) | H(+) + oxaloacetate + phosphate <=> CO(2) + H2O + phosphoenolpyruvate | intracellular | 4.1.1.31 | CDPW8_1100 or CDPW8_2142 | -
ATP:acetate phosphotransferase | acetyl phosphate(2-) + ADP <=> acetate + ATP | intracellular | 2.7.2.1, 2.7.2.15 | CDPW8_2023 or MetaCyc_GHZP_2069_MONOMER | -
S-(hydroxymethyl)glutathione synthase | formaldehyde + glutathione <=> S-(hydroxymethyl)glutathione(1-) | intracellular | 4.4.1.22 | - | -

Subsystem: Methane metabolism